Lactobacillus plantarum strain JBE490 (Tjmoutinho/Lactobacillus): genome-scale metabolic model of Lactiplantibacillus plantarum
File 1590.466.xml in the GitHub repository Tjmoutinho/Lactobacillus.

The model has 1105 reactions, 1152 metabolites and 660 genes. Metabolites by compartment: cytosol 1054, extracellular 98.
The model file names no subsystems; reactions are grouped by the subsystem or pathway that their identifiers have in BiGG, VMH, KEGG or MetaCyc, so a group may be only a fragment of its pathway.

Subsystems (reactions, genes):
- Reactions with no subsystem: 279, 248
- Transport: 108, 113
- Exchange and demand reactions: 99, 0
- Purine metabolism: 46, 39
- Pyrimidine metabolism: 43, 40
- Glycolysis / Gluconeogenesis: 21, 39
- Arginine and proline metabolism: 21, 17
- Glycine, serine and threonine metabolism: 21, 29
- Fatty acid biosynthesis: 18, 5
- Cysteine and methionine metabolism: 17, 18
- Phenylalanine, tyrosine and tryptophan biosynthesis: 16, 15
- Porphyrin and chlorophyll metabolism: 16, 3
- Galactose metabolism: 15, 20
- Histidine metabolism: 15, 15
- Amino sugar and nucleotide sugar metabolism: 15, 17
- Alanine, aspartate and glutamate metabolism: 14, 21
- Pentose phosphate pathway: 14, 21
- Pantothenate and CoA biosynthesis: 11, 8
- One carbon pool by folate: 11, 7
- Folate biosynthesis: 10, 8
- Pentose and glucuronate interconversions: 10, 13
- Glycerophospholipid metabolism: 10, 11
- Terpenoid backbone biosynthesis: 9, 12
- Pyruvate metabolism: 9, 18
- Fructose and mannose metabolism: 9, 11
- Starch and sucrose metabolism: 8, 14
- Propanoate metabolism: 8, 13
- Riboflavin metabolism: 8, 6
- Thiamine metabolism: 8, 7
- Glyoxylate and dicarboxylate metabolism: 8, 9
- Nicotinate and nicotinamide metabolism: 8, 9
- Peptidoglycan biosynthesis: 7, 5
- Streptomycin biosynthesis: 7, 8
- Lysine biosynthesis: 7, 4
- Vitamin B6 metabolism: 7, 4
- Naphthalene degradation: 7, 6
- Ubiquinone and other terpenoid-quinone biosynthesis: 7, 9
- Primary bile acid biosynthesis: 6, 4
- Anthocyanin biosynthesis: 6, 1
- Glutathione metabolism: 5, 5
- Sphingolipid metabolism: 4, 3
- beta-Alanine metabolism: 4, 4
- Atrazine degradation: 4, 4
- Steroid biosynthesis: 4, 1
- Retinol metabolism: 4, 6
- Carbon fixation in photosynthetic organisms: 4, 6
- Glycerolipid metabolism: 4, 10
- Methane metabolism: 3, 5
- Phenylalanine metabolism: 3, 4
- Phosphonate and phosphinate metabolism: 3, 3
- Taurine and hypotaurine metabolism: 3, 5
- Geraniol degradation: 3, 1
- Lysine degradation: 3, 2
- Aminobenzoate degradation: 3, 2
- Valine, leucine and isoleucine degradation: 3, 1
- superpathway of chorismate metabolism: 3, 2
- Drug metabolism - cytochrome P450: 3, 5
- Tryptophan metabolism: 3, 2
- D-Glutamine and D-glutamate metabolism: 3, 3
- Limonene and pinene degradation: 2, 1
- Ascorbate and aldarate metabolism: 2, 2
- Inositol phosphate metabolism: 2, 1
- Arachidonic acid metabolism: 2, 1
- Ether lipid metabolism: 2, 1
- Polycyclic aromatic hydrocarbon degradation: 2, 1
- Chloroalkane and chloroalkene degradation: 2, 5
- Fatty Acid Degradation: 2, 5
- D-Alanine metabolism: 2, 2
- Carotenoid biosynthesis: 2, 2
- Glycosphingolipid biosynthesis - ganglio series: 2, 2
- Benzoate degradation: 2, 2
- Zeatin biosynthesis: 2, 1
- Drug metabolism - other enzymes: 2, 2
- Tyrosine metabolism: 2, 10
- Biosynthesis of siderophore group nonribosomal peptides: 1, 1
- S-adenosyl-L-methionine cycle I: 1, 1
- superpathway of purines degradation in plants: 1, 1
- homospermidine biosynthesis: 1, 1
- (aminomethyl)phosphonate degradation: 1, 1
- Tropane, piperidine and pyridine alkaloid biosynthesis: 1, 1
- 2-deoxy-D-glucose 6-phosphate degradation: 1, 1
- pyruvate fermentation to opines: 1, 1
- L-proline biosynthesis II (from arginine): 1, 4
- poly(ribitol phosphate) wall teichoic acid biosynthesis I (B. subtilis): 1, 1
- fructan biosynthesis: 1, 2
- glycerol degradation I: 1, 5
- citrate lyase activation: 1, 1
- Clavulanic acid biosynthesis: 1, 2
- Synthesis and degradation of ketone bodies: 1, 1
- Lipoic acid metabolism: 1, 2
- succinoglycan biosynthesis: 1, 3
- Flavone and flavonol biosynthesis: 1, 2
- Butanoate metabolism: 1, 2
- rubber biosynthesis: 1, 1
- Nitrogen metabolism: 1, 1
- sophoraflavanone G biosynthesis: 1, 1
- galactitol degradation: 1, 1
- glycerol degradation V: 1, 4
- heterolactic fermentation: 1, 2
- ATP biosynthesis: 1, 4
- Citrate cycle (TCA cycle): 1, 1
- Lipopolysaccharide biosynthesis: 1, 1
- superpathway of methylglyoxal degradation: 1, 2
- aerobic respiration I (cytochrome c): 1, 1
- dibenzothiophene desulfurization: 1, 3
- lactose degradation II: 1, 1
- Cyanoamino acid metabolism: 1, 1
- ophiobolin F biosynthesis: 1, 3
- Metabolism of xenobiotics by cytochrome P450: 1, 5
- L-methionine salvage from L-homocysteine: 1, 1
- L-lysine biosynthesis V: 1, 1
- Sesquiterpenoid and triterpenoid biosynthesis: 1, 1
- Styrene degradation: 1, 1
- C5-Branched dibasic acid metabolism: 1, 1
- sedoheptulose bisphosphate bypass: 1, 3
- pentose phosphate pathway (oxidative branch) I: 1, 1
- superpathway of pentose and pentitol degradation: 1, 1
- L-leucine degradation I: 1, 0
- superpathway of ergosterol biosynthesis I: 1, 0
- enterobacterial common antigen biosynthesis: 1, 0
- L-isoleucine degradation I: 1, 0

Biomass reaction GramPositiveBiomass auto biomass: 41.2914 ATP + 0.00793966 NAD + 0.00793966 NADP + 0.00793966 CoA + 0.00793966 FAD + 0.00793966 Pyridoxal phosphate + 0.00793966 S-Adenosyl-L-methionine + 0.261005 L-Glutamate + 0.00793966 Heme + 0.00793966 Mn2+ + 0.409331 Glycine + 0.00793966 Zn2+ + 0.267561 L-Alanine + 0.0424026 GTP + 0.323695 L-Lysine + 0.148326 L-Aspartate + 0.00793966 GSH + 0.00793966 Sulfate + 0.193398 L-Arginine + 0.0261242 CTP + 0.261005 L-Glutamine + 0.216753 L-Serine + 0.00793966 TPP + 0.00793966 Cu2+ + 0.113498 L-Methionine + 0.0282247 UTP + 0.00793966 Ca2+ + 0.0544956 L-Tryptophan + 0.176189 L-Phenylalanine + 41.257 H+ + 0.11104 L-Tyrosine + 0.056954 L-Cysteine + 0.00793966 Tetrahydrofolate + 0.00793966 Cl- + 0.34746 L-Leucine + 0.0148887 dATP + 0.00793966 Putrescine + 0.0819482 L-Histidine + 0.161028 L-Proline + 0.148326 L-Asparagine + 0.00793966 Co2+ + 0.307716 L-Valine + 0.186842 L-Threonine + 0.00793966 Calomide + 0.00793966 10-Formyltetrahydrofolate + 0.00793966 K+ + 0.00793966 Riboflavin + 0.0119862 dGTP + 0.00793966 Mg + 0.00793966 Spermidine + 0.270429 L-Isoleucine + 0.00793966 5-Methyltetrahydrofolate + 0.0119862 dCTP + 0.0148887 TTP + 0.00793966 Siroheme + 0.00180606 Bactoprenyl diphosphate + 0.00793966 Fe2+ + 0.00793966 fe3 + 0.00180606 tcam + 0.00793966 ACP + 0.00793966 2-Demethylmenaquinone 8 + 0.00793966 Menaquinone 8 + 0.00858713 phosphatidylethanolamine dioctadecanoyl + 0.00858713 Phosphatidylglycerol dioctadecanoyl + 0.00793966 Ubiquinone-8 + 0.00180606 Peptidoglycan polymer (n subunits) + 0.00180606 glycerol teichoic acid (n=45), linked, unsubstituted + 0.00180606 glycerol teichoic acid (n=45), linked, D-ala substituted + 0.00180606 glycerol teichoic acid (n=45), linked, glucose substituted + 0.00858713 Diisoheptadecanoylphosphatidylethanolamine + 0.00858713 Dianteisoheptadecanoylphosphatidylethanolamine + 0.00858713 Diisoheptadecanoylphosphatidylglycerol + 0.00858713 Dianteisoheptadecanoylphosphatidylglycerol + 0.00180606 Stearoyllipoteichoic acid (n=24), linked, unsubstituted + 0.00180606 Isoheptadecanoyllipoteichoic acid (n=24), linked, unsubstituted + 0.00180606 Anteisoheptadecanoyllipoteichoic acid (n=24), linked, unsubstituted + 0.00180606 Stearoyllipoteichoic acid (n=24), linked, glucose substituted + 0.00180606 Isoheptadecanoyllipoteichoic acid (n=24), linked, glucose substituted + 0.00180606 Anteisoheptadecanoyllipoteichoic acid (n=24), linked, glucose substituted + 0.00180606 Stearoyllipoteichoic acid (n=24), linked, N-acetyl-D-glucosamine + 0.00180606 Isoheptadecanoyllipoteichoic acid (n=24), linked, N-acetyl-D-glucosamine + 0.00180606 Anteisoheptadecanoyllipoteichoic acid (n=24), linked, N-acetyl-D-glucosamine + 0.00180606 Stearoyllipoteichoic acid (n=24), linked, D-alanine substituted + 0.00180606 Isoheptadecanoyllipoteichoic acid (n=24), linked, D-alanine substituted + 0.00180606 Anteisoheptadecanoyllipoteichoic acid (n=24), linked, D-alanine substituted + 0.00858713 Stearoylcardiolipin (B. subtilis) + 0.00858713 Isoheptadecanoylcardiolipin (B. subtilis) + 0.00858713 Anteisoheptadecanoylcardiolipin (B. subtilis) + Protein biosynthesis + DNA replication + RNA transcription => 45.354 H2O + 41.257 ADP + 41.2491 Phosphate + 0.184896 PPi + 0.00793966 Dimethylbenzimidazole + 0.00793966 Cobinamide + Biomass + 0.00793966 apo-ACP + 0.00722423 Peptidoglycan polymer (n-1 subunits)